unknown_taxon_SEED_model (freiburgermsu/CommScores): Carotenoid biosynthesis
Organism: an organism or community that the file does not name
4 reactions and 4 genes.
The model file names no subsystems; reactions are grouped by the subsystem or pathway that their identifiers have in BiGG, VMH, KEGG or MetaCyc, so a group may be only a fragment of its pathway.

1. Geranylgeranyl diphosphate geranylgeranyl diphosphate geranylgeranyltransferase (rxn01489_c0), EC 2.5.1.32, 2.5.1.99
   2 Geranylgeranyl diphosphate -> PPi + H+ + Prephytoene diphosphate  (cytosol)
   Genes: PAg1_S5_assembly.RAST.CDS.2468 or PAg1_S5_assembly.RAST.CDS.2468_mRNA

2. prephytoene diphosphate geranylgeranyl diphosphate geranylgeranyltransferase (rxn02945_c0), EC 2.5.1.32
   Prephytoene diphosphate -> PPi + H+ + 15-cis-Phytoene  (cytosol)
   Genes: PAg1_S5_assembly.RAST.CDS.2468 or PAg1_S5_assembly.RAST.CDS.2468_mRNA

3. prephytoene diphosphate geranylgeranyl diphosphate geranylgeranyltransferase (rxn05031_c0), EC 2.5.1.32
   Prephytoene diphosphate -> PPi + H+ + Phytoene  (cytosol)
   Genes: PAg1_S5_assembly.RAST.CDS.2468 or PAg1_S5_assembly.RAST.CDS.2468_mRNA

4. carotenoid beta end group lyase decyclizing (rxn03646_c0), EC 5.5.1.19
   Lycopene <-> gamma-Carotene  (cytosol)
   Genes: PAg1_S5_assembly.RAST.CDS.2470 or PAg1_S5_assembly.RAST.CDS.2470_mRNA

Genes: PAg1_S5_assembly.RAST.CDS.2468, PAg1_S5_assembly.RAST.CDS.2468_mRNA, PAg1_S5_assembly.RAST.CDS.2470, PAg1_S5_assembly.RAST.CDS.2470_mRNA